AGORA2 Staphylococcus aureus M0173: Peptide metabolism
Organism: Staphylococcus aureus M0173
18 reactions and 3 genes.

1. Hydrolysis of L-alanyl-L-aspartate (ALAASP1c), EC 3.4.11.23
   L-alanyl-L-aspartate + H2O ⇌ L-alanine + L-aspartate  (cytosol)
   Genes: SWU_RS04445 or SWU_RS12710 or SWU_RS15595

2. Hydrolysis of L-alanyl-L-glutamine (ALAGLN1c), EC 3.4.11.23
   L-alanyl-L-glutamine + H2O ⇌ L-alanine + L-glutamine  (cytosol)
   Genes: SWU_RS04445 or SWU_RS12710 or SWU_RS15595

3. Hydrolysis of L-alanyl-L-glutamate (ALAGLU1c), EC 3.4.11.23
   L-alanyl-L-glutamate + H2O ⇌ L-alanine + L-glutamate  (cytosol)
   Genes: SWU_RS04445 or SWU_RS12710 or SWU_RS15595

4. Hydrolysis of L-alanylglycine (ALAGLY1c), EC 3.4.11.23
   L-alanylglycine + H2O ⇌ L-alanine + Glycine  (cytosol)
   Genes: SWU_RS04445 or SWU_RS12710 or SWU_RS15595

5. Hydrolysis of L-alanyl-L-histidine (ALAHIS1c), EC 3.4.11.23
   L-alanyl-L-histidine + H2O ⇌ L-alanine + L-histidine  (cytosol)
   Genes: SWU_RS04445 or SWU_RS12710 or SWU_RS15595

6. Hydrolysis of L-alanyl-L-leucine (ALALEU1c), EC 3.4.11.23
   L-alanyl-L-leucine + H2O ⇌ L-alanine + L-leucine  (cytosol)
   Genes: SWU_RS04445 or SWU_RS12710 or SWU_RS15595

7. Hydrolysis of L-alanyl-L-threonine (ALATHR1c), EC 3.4.11.23
   L-alanyl-L-threonine + H2O ⇌ L-alanine + L-threonine  (cytosol)
   Genes: SWU_RS04445 or SWU_RS12710 or SWU_RS15595

8. Hydrolysis of L-methionyl-L-alanine (METALA1c), EC 3.4.11.23
   H2O + L-methionyl-L-alanine ⇌ L-alanine + L-methionine  (cytosol)
   Genes: SWU_RS04445 or SWU_RS12710 or SWU_RS15595

9. Hydrolysis of Glycyl-L-methionine (GLYMET1c), EC 3.4.11.23
   Glycyl-L-methionine + H2O ⇌ Glycine + L-methionine  (cytosol)
   Genes: SWU_RS04445 or SWU_RS12710 or SWU_RS15595

10. Hydrolysis of Glycyl-L-asparagine (GLYASN1c), EC 3.4.11.23
   Glycyl-L-asparagine + H2O ⇌ L-asparagine + Glycine  (cytosol)
   Genes: SWU_RS04445 or SWU_RS12710 or SWU_RS15595

11. Hydrolysis of Glycyl-L-aspartate (GLYASP1c), EC 3.4.11.23
   Glycyl-L-aspartate + H2O ⇌ L-aspartate + Glycine  (cytosol)
   Genes: SWU_RS04445 or SWU_RS12710 or SWU_RS15595

12. Hydrolysis of Glycyl-L-glutamine (GLYGLN1c), EC 3.4.11.23
   Glycyl-L-glutamine + H2O ⇌ L-glutamine + Glycine  (cytosol)
   Genes: SWU_RS04445 or SWU_RS12710 or SWU_RS15595

13. Hydrolysis of Glycyl-L-glutamate (GLYGLU1c), EC 3.4.11.23
   Glycyl-L-glutamate + H2O ⇌ L-glutamate + Glycine  (cytosol)
   Genes: SWU_RS04445 or SWU_RS12710 or SWU_RS15595

14. Hydrolysis of Glycylleucine (GLYLEUHYDROc), EC 3.4.11.2
   Glycylleucine + H2O ⇌ Glycine + L-leucine  (cytosol)
   Genes: SWU_RS04445 or SWU_RS12710 or SWU_RS15595

15. Hydrolysis of Glycylphenylalanine (GLYPHEHYc), EC 3.4.11.2
   Glycylphenylalanine + H2O ⇌ Glycine + L-phenylalanine  (cytosol)
   Genes: SWU_RS04445 or SWU_RS12710 or SWU_RS15595

16. Hydrolysis of Prolylglycine (GLYPROPRO1c), EC 3.4.13.18
   Glycylproline + H2O ⇌ Glycine + L-proline  (cytosol)
   Genes: SWU_RS04445 or SWU_RS12710 or SWU_RS15595

17. Hydrolysis of Glycyl-L-tyrosine (GLYTYR1c), EC 3.4.11.23
   Glycyl-L-tyrosine + H2O ⇌ Glycine + L-tyrosine  (cytosol)
   Genes: SWU_RS04445 or SWU_RS12710 or SWU_RS15595

18. Gly-Cys aminopeptidase (AMPTASEGC)
   Gly-Cys + H2O → L-cysteine + Glycine  (cytosol)
   Genes: SWU_RS04445 or SWU_RS12710 or SWU_RS15595